Iron uptake and metabolism in an organism or community that the file does not name
Subsystem of SRR9222366.asm1 (Gibbons-Lab/2021_microbiome_course_data), a genome-scale metabolic model of an organism or community that the file does not name. It holds 11 reactions and 12 genes.
The model file names no subsystems; reactions are grouped by the subsystem or pathway that their identifiers have in BiGG, VMH, KEGG or MetaCyc, so a group may be only a fragment of its pathway.

reaction | equation | compartment | EC | gene rule | PMID
L Aspartate 3 hydroxylase | 2-Oxoglutarate + L-Aspartate + O2 => Erythro 3 HydroxyL aspartate + CO2 + Succinate | cytosol | - | - | -
Ferribactin synthase  P putida specific | L-2,4-Diaminobutanoate + Erythro 3 HydroxyL aspartate + L-Aspartate + Glycine + N5 hydroxyL ornithine + Ornithine + L-Serine + H+ => Ferribactin Pputida KT2440 specific + 6 H2O | cytosol | - | k79_6696_1 | -
Carboxymycobactin secretion  to periplasm | Carboxymycobactin T (R=8 carbon, final carbon is carboxyl group) [cytosol] + H+ [periplasm] => Carboxymycobactin T (R=8 carbon, final carbon is carboxyl group) [periplasm] + H+ [cytosol] | several | - | - | -
Carboxymycobactin secretion  to extracellular | Carboxymycobactin T (R=8 carbon, final carbon is carboxyl group) [periplasm] + H+ [periplasm] => Carboxymycobactin T (R=8 carbon, final carbon is carboxyl group) [extracellular space] + H+ [cytosol] | several | - | - | -
Iron transport from ferric dicitrate via ABC system  periplasm | ATP [cytosol] + Fe(III)dicitrate [periplasm] + H2O [cytosol] => ADP [cytosol] + Fe(III)dicitrate [cytosol] + H+ [cytosol] + Phosphate [cytosol] | several | - | (k79_8661_1 and k79_8661_3) or (k79_8661_2 and k79_8661_3) or (k79_1283_1 and k79_1283_2 and k79_6933_30) | -
Ferric dicitrate chelation | 2 Citrate + Iron (Fe3+) <=> Fe(III)dicitrate | cytosol | - | none (spontaneous) | -
L ornithine 5 monooxygenase | NADH + O2 + Ornithine => H2O + N5 hydroxyL ornithine + NAD+ | cytosol | - | - | -
Pyoverdine maduration I | Ferribactin Pputida KT2440 specific => Pyoverdine precursor I | periplasm | - | k79_3527_1 | -
Pyoverdine maduration 2 | Pyoverdine precursor I => Pyoverdine P putida specific | periplasm | - | k79_692_1 | -
Pyoverdine export system | ATP [cytosol] + H2O [cytosol] + Pyoverdine P putida specific [periplasm] => ADP [cytosol] + H+ [cytosol] + Phosphate [cytosol] + Pyoverdine P putida specific [extracellular space] | several | - | k79_5542_1 and k79_5947_62 and k79_6228_7 | -
Ferripyoverdine complex formation  P putida KT2440 specific | Iron (Fe3+) + Pyoverdine P putida specific <=> Ferrypyoverdine P putida KT2440 specific | extracellular space | - | none (spontaneous) | -